A KEGG organism pathway
Organism: Serratia sp. HRI (Prokaryotes > Bacteria > Enterobacteria > Serratia)
The steps and any description are KEGG's general ones. This genome's genes are matched to them by orthology.
Only part of this genome's gene assignments is listed here.

Reactions:
  Cyclohexane-1-carboxylate => trans-4-Hydroxycyclohexanecarboxylate. Cyclohexane-1-carboxylate + 2 Reduced ferredoxin + Oxygen + 2 H+ <=> trans-4-Hydroxycyclohexanecarboxylate + 2 Oxidized ferredoxin + H2O (R13327, EC 1.14.15.40). Catalysed by 3-phenylpropionate/trans-cinnamate dioxygenase ferredoxin reductase component: GF111_17015; ferredoxin, 2Fe-2S: fdx (GF111_19010).
  2-Hydroxymuconate <=> gamma-Oxalocrotonate (R03966, EC 5.3.2.6). Catalysed by 4-oxalocrotonate tautomerase: GF111_04875.
  3-Oxoadipyl-CoA => Succinyl-CoA + Acetyl-CoA. Succinyl-CoA + Acetyl-CoA <=> CoA + 3-Oxoadipyl-CoA (R00829, EC 2.3.1.16). Catalysed by acetyl-CoA acyltransferase: fadA (GF111_11680), fadI (GF111_20275).
  2-Carboxy-2,5-dihydro-5-oxofuran-2-acetate <=> 2-Oxo-2,3-dihydrofuran-5-acetate. 2-Carboxy-2,5-dihydro-5-oxofuran-2-acetate <=> 2-Oxo-2,3-dihydrofuran-5-acetate + CO2 (R03470, EC 4.1.1.44). Catalysed by 4-carboxymuconolactone decarboxylase: GF111_05310.
  3-Hydroxypimeloyl-CoA => 3-Oxopimeloyl-CoA. 3-Hydroxypimeloyl-CoA + NAD+ <=> 3-Oxopimeloyl-CoA + NADH + H+ (R05305, EC 1.1.1.35). Catalysed by 3-hydroxyacyl-CoA dehydrogenase / enoyl-CoA hydratase / 3-hydroxybutyryl-CoA epimerase: fadJ (GF111_20280); 3-hydroxyacyl-CoA dehydrogenase / enoyl-CoA hydratase / 3-hydroxybutyryl-CoA epimerase / enoyl-CoA isomerase: fadB (GF111_11675).
  3-Oxopimeloyl-CoA => Glutaryl-CoA. 3-Oxopimeloyl-CoA + CoA <=> Glutaryl-CoA + Acetyl-CoA (R05586, EC 2.3.1.16). Catalysed by acetyl-CoA acyltransferase: fadA, fadI.
  Crotonoyl-CoA => (S)-3-Hydroxybutanoyl-CoA. (S)-3-Hydroxybutanoyl-CoA <=> Crotonoyl-CoA + H2O (R03026, EC 4.2.1.17). Catalysed by enoyl-CoA hydratase: GF111_22490; 3-hydroxyacyl-CoA dehydrogenase / enoyl-CoA hydratase / 3-hydroxybutyryl-CoA epimerase: fadJ; 3-hydroxyacyl-CoA dehydrogenase / enoyl-CoA hydratase / 3-hydroxybutyryl-CoA epimerase / enoyl-CoA isomerase: fadB.
  (S)-3-Hydroxybutanoyl-CoA => Acetoacetyl-CoA. (S)-3-Hydroxybutanoyl-CoA + NADP+ <=> Acetoacetyl-CoA + NADPH + H+ (R01976, EC 1.1.1.157). Catalysed by 3-hydroxybutyryl-CoA dehydrogenase: GF111_03425, GF111_10145, GF111_22480.
  Acetoacetyl-CoA => Acetyl-CoA. 2 Acetyl-CoA <=> CoA + Acetoacetyl-CoA (R00238, EC 2.3.1.16, 2.3.1.9). Catalysed by acetyl-CoA C-acetyltransferase: GF111_10150; acetyl-CoA acyltransferase: fadA, fadI.
  2,6-Dihydroxybenzoate => Resorcinol. 2,6-Dihydroxybenzoate <=> Resorcinol + CO2 (R11353, EC 4.1.1.103). Catalysed by gamma-resorcylate decarboxylase: GF111_10265.

The pathway described above: Benzoate degradation - Serratia sp. HRI
KEGG pathway serh00362
Class: Metabolism > Xenobiotics biodegradation and metabolism
